One subsystem of AGORA 1.03 Eubacterium siraeum DSM 15702, a genome-scale metabolic model of Eubacterium siraeum DSM 15702: 3 reactions and 2 genes.

- L-Arogenate + NAD+ <-> CO2 + NADH + L-tyrosine in the cytosol. Arogenate dehydrogenase (NAD+), encoded by 428128.7.peg.1209.
- L-Arogenate + NADP+ <-> CO2 + NADPH + L-tyrosine in the cytosol. Arogenate dehydrogenase (NADP+), encoded by 428128.7.peg.1209.
- 2-Oxoglutarate + L-tyrosine <-> 3-(4-hydroxyphenyl)pyruvate + L-glutamate(1-) in the cytosol. Tyrosine Transaminase (EC 2.6.1.1, 2.6.1.5, 2.6.1.57), encoded by 428128.7.peg.1247.

Subsystem: Tyrosine metabolism